N-Glycan biosynthesis in Yarrowia lipolytica CLIB122
Subsystem of Genome-scale model of Yarrowia lipolytica (Halion1/dFBA-Y.lipo), a genome-scale metabolic model of Yarrowia lipolytica CLIB122. It holds 5 reactions and 10 genes.

1. alpha 1,2-mannosyltransferase, EC 2.4.1.132
   beta-D-mannosyldiacetylchitobiosyldiphosphodolichol_C37H66N2O22P2 + GDP-alpha-D-mannose_C16H23N5O16P2 → alpha-D-mannosyl-beta-D-mannosyldiacetylchitobiosyldiphosphodolichol_C38H68N2O27P2(C5H8)n + GDP_C10H15N5O11P2 + H+_p+1  (Golgi)
   Genes: YALI0A06589g or YALI0B01672g or YALI0E01892g or YALI0F25817g

2. beta-1,4 mannosyltransferase, EC 2.4.1.142
   GDP-alpha-D-mannose_C16H23N5O16P2 + N,N'-diacetylchitobiosyldiphosphodolichol → GDP_C10H15N5O11P2 + beta-D-mannosyldiacetylchitobiosyldiphosphodolichol_C37H66N2O22P2  (cytoplasm)
   Genes: YALI0E34133g

3. dolichol kinase, EC 2.7.1.108
   CTP_C9H16N3O14P3 + dolichol_C15H28O → H+_p+1 + CDP_C9H15N3O11P2 + dolichyl phosphate_C20H37O4P(C5H8)n  (cytoplasm)
   Genes: YALI0E18942g

4. dolichyl-phosphate D-mannosyltransferase, EC 2.4.1.83
   GDP-alpha-D-mannose_C16H23N5O16P2 [cytoplasm] + dolichyl phosphate_C20H37O4P(C5H8)n [cytoplasm] → GDP_C10H15N5O11P2 [cytoplasm] + dolichyl D-mannosyl phosphate_C26H47O9P(C5H8)n [endoplasmic reticulum]
   Genes: YALI0D06281g

5. dolichyl-phosphate-mannose--protein mannosyltransferase, EC 2.4.1.109
   dolichyl D-mannosyl phosphate_C26H47O9P(C5H8)n → H+_p+1 + dolichyl phosphate_C20H37O4P(C5H8)n + mannan  (endoplasmic reticulum)
   Genes: YALI0C23364g or YALI0E05929g or YALI0E15081g

Genes: YALI0A06589g, YALI0B01672g, YALI0E01892g, YALI0F25817g, YALI0E34133g, YALI0E18942g, YALI0D06281g, YALI0C23364g, YALI0E05929g, YALI0E15081g